A KEGG organism pathway
Organism: Hydrogenophaga sp. PBC (Prokaryotes > Bacteria > Betaproteobacteria > Hydrogenophaga)
Projected from a reference pathway through KEGG orthologs, so not all of it need apply to this organism.

Reaction sequence 1
1) L-Aspartate => 4-Phospho-L-aspartate. ATP + L-Aspartate <=> ADP + 4-Phospho-L-aspartate (R00480, EC 2.7.2.4). Catalysed by aspartate kinase: Q5W_07390.
2) 4-Phospho-L-aspartate => L-Aspartate 4-semialdehyde. L-Aspartate 4-semialdehyde + Orthophosphate + NADP+ <=> 4-Phospho-L-aspartate + NADPH + H+ (R02291, EC 1.2.1.11). Catalysed by aspartate-semialdehyde dehydrogenase: Q5W_14860.
3) L-Aspartate 4-semialdehyde => (2S,4S)-4-Hydroxy-2,3,4,5-tetrahydrodipicolinate. L-Aspartate 4-semialdehyde + Pyruvate <=> (2S,4S)-4-Hydroxy-2,3,4,5-tetrahydrodipicolinate + H2O (R10147, EC 4.3.3.7). Catalysed by 4-hydroxy-tetrahydrodipicolinate synthase: Q5W_05260.
4) (2S,4S)-4-Hydroxy-2,3,4,5-tetrahydrodipicolinate => 2,3,4,5-Tetrahydrodipicolinate. 2,3,4,5-Tetrahydrodipicolinate + NAD+ + H2O <=> (2S,4S)-4-Hydroxy-2,3,4,5-tetrahydrodipicolinate + NADH + H+ (R04198, EC 1.17.1.8). Catalysed by 4-hydroxy-tetrahydrodipicolinate reductase: Q5W_24225. Alternatively: 2,3,4,5-Tetrahydrodipicolinate + NADP+ + H2O <=> (2S,4S)-4-Hydroxy-2,3,4,5-tetrahydrodipicolinate + NADPH + H+ (R04199, EC 1.17.1.8). Catalysed by 4-hydroxy-tetrahydrodipicolinate reductase: Q5W_24225.
5) 2,3,4,5-Tetrahydrodipicolinate => N-Succinyl-2-L-amino-6-oxoheptanedioate. Succinyl-CoA + 2,3,4,5-Tetrahydrodipicolinate + H2O <=> CoA + N-Succinyl-2-L-amino-6-oxoheptanedioate (R04365, EC 2.3.1.117). Catalysed by 2,3,4,5-tetrahydropyridine-2,6-dicarboxylate N-succinyltransferase: Q5W_10930.
6) N-Succinyl-2-L-amino-6-oxoheptanedioate <=> N-Succinyl-LL-2,6-diaminoheptanedioate. N-Succinyl-LL-2,6-diaminoheptanedioate + 2-Oxoglutarate <=> N-Succinyl-2-L-amino-6-oxoheptanedioate + L-Glutamate (R04475, EC 2.6.1.17). Catalysed by acetylornithine/N-succinyldiaminopimelate aminotransferase: Q5W_14480; N-succinyldiaminopimelate aminotransferase: Q5W_10925.
7) N-Succinyl-LL-2,6-diaminoheptanedioate => LL-2,6-Diaminoheptanedioate. N-Succinyl-LL-2,6-diaminoheptanedioate + H2O <=> Succinate + LL-2,6-Diaminoheptanedioate (R02734, EC 3.5.1.18). Catalysed by succinyl-diaminopimelate desuccinylase: Q5W_10940, Q5W_15090.
8) LL-2,6-Diaminoheptanedioate <=> meso-2,6-Diaminoheptanedioate (R02735, EC 5.1.1.7). Catalysed by diaminopimelate epimerase: Q5W_16685.
9) meso-2,6-Diaminoheptanedioate => L-Lysine. meso-2,6-Diaminoheptanedioate <=> L-Lysine + CO2 (R00451, EC 4.1.1.20). Catalysed by diaminopimelate decarboxylase: Q5W_02150.

Further reactions
* 2-Oxoadipate <=> L-2-Aminoadipate. L-2-Aminoadipate + 2-Oxoglutarate <=> 2-Oxoadipate + L-Glutamate (R01939, EC 2.6.1.39). Catalysed by 2-aminoadipate transaminase: Q5W_20430, Q5W_13400.
* meso-2,6-Diaminoheptanedioate => UDP-N-acetylmuramoyl-L-alanyl-gamma-D-glutamyl-meso-2,6-diaminopimelate. ATP + UDP-N-acetylmuramoyl-L-alanyl-D-glutamate + meso-2,6-Diaminoheptanedioate <=> ADP + Orthophosphate + UDP-N-acetylmuramoyl-L-alanyl-gamma-D-glutamyl-meso-2,6-diaminopimelate (R02788, EC 6.3.2.13). Catalysed by UDP-N-acetylmuramoyl-L-alanyl-D-glutamate--2,6-diaminopimelate ligase: Q5W_16615.
* UDP-N-acetylmuramoyl-L-alanyl-gamma-D-glutamyl-meso-2,6-diaminopimelate => UDP-N-acetylmuramoyl-L-alanyl-D-glutamyl-6-carboxy-L-lysyl-D-alanyl-D-alanine. ATP + UDP-N-acetylmuramoyl-L-alanyl-gamma-D-glutamyl-meso-2,6-diaminopimelate + D-Alanyl-D-alanine <=> ADP + Orthophosphate + UDP-N-acetylmuramoyl-L-alanyl-D-glutamyl-6-carboxy-L-lysyl-D-alanyl-D-alanine (R04617, EC 6.3.2.10). Catalysed by UDP-N-acetylmuramoyl-tripeptide--D-alanyl-D-alanine ligase: Q5W_16610.
* L-Homoserine <=> L-Aspartate 4-semialdehyde. L-Homoserine + NAD+ <=> L-Aspartate 4-semialdehyde + NADH + H+ (R01773, EC 1.1.1.3). Catalysed by homoserine dehydrogenase: Q5W_08670.
* L-Homoserine <=> L-Aspartate 4-semialdehyde. L-Homoserine + NADP+ <=> L-Aspartate 4-semialdehyde + NADPH + H+ (R01775, EC 1.1.1.3). Catalysed by homoserine dehydrogenase: Q5W_08670.

The pathway described above: Lysine biosynthesis - Hydrogenophaga sp. PBC
KEGG pathway hyb00300
Class: Metabolism > Amino acid metabolism

Modules complete in this genome
* Lysine biosynthesis, succinyl-DAP pathway, aspartate => lysine (M00016)
